One subsystem of Model Exported from COBRA Toolbox (hongzhonglu/yeast_GEM_multi_omics_analysis), a genome-scale metabolic model of Saccharomyces cerevisiae S288C: 52 reactions and 1 gene.

reaction | equation | compartment | EC | gene rule | PMID
1-phosphatidyl-1D-myo-inositol (1-16:0, 2-16:1) transport, ER membrane-cell envelope | 1-phosphatidyl-1D-myo-inositol (1-16:0, 2-16:1) (s_3118) <=> 1-phosphatidyl-1D-myo-inositol (1-16:0, 2-16:1) (s_3323) | cytoplasm | - | - | -
1-phosphatidyl-1D-myo-inositol (1-16:1, 2-16:1) transport, ER membrane-cell envelope | 1-phosphatidyl-1D-myo-inositol (1-16:1, 2-16:1) (s_3119) <=> 1-phosphatidyl-1D-myo-inositol (1-16:1, 2-16:1) (s_3326) | cytoplasm | - | - | -
1-phosphatidyl-1D-myo-inositol (1-18:0, 2-16:1) transport, ER membrane-cell envelope | 1-phosphatidyl-1D-myo-inositol (1-18:0, 2-16:1) (s_3120) <=> 1-phosphatidyl-1D-myo-inositol (1-18:0, 2-16:1) (s_3328) | cytoplasm | - | - | -
1-phosphatidyl-1D-myo-inositol (1-18:1, 2-16:1) transport, ER membrane-cell envelope | 1-phosphatidyl-1D-myo-inositol (1-18:1, 2-16:1) (s_3121) <=> 1-phosphatidyl-1D-myo-inositol (1-18:1, 2-16:1) (s_3330) | cytoplasm | - | - | -
1-phosphatidyl-1D-myo-inositol (1-16:0, 2-18:1) transport, ER membrane-cell envelope | 1-phosphatidyl-1D-myo-inositol (1-16:0, 2-18:1) (s_3122) <=> 1-phosphatidyl-1D-myo-inositol (1-16:0, 2-18:1) (s_3332) | cytoplasm | - | - | -
1-phosphatidyl-1D-myo-inositol (1-16:1, 2-18:1) transport, ER membrane-cell envelope | 1-phosphatidyl-1D-myo-inositol (1-16:1, 2-18:1) (s_3123) <=> 1-phosphatidyl-1D-myo-inositol (1-16:1, 2-18:1) (s_3334) | cytoplasm | - | - | -
1-phosphatidyl-1D-myo-inositol (1-18:0, 2-18:1) transport, ER membrane-cell envelope | 1-phosphatidyl-1D-myo-inositol (1-18:0, 2-18:1) (s_3124) <=> 1-phosphatidyl-1D-myo-inositol (1-18:0, 2-18:1) (s_3336) | cytoplasm | - | - | -
1-phosphatidyl-1D-myo-inositol (1-18:1, 2-18:1) transport, ER membrane-cell envelope | 1-phosphatidyl-1D-myo-inositol (1-18:1, 2-18:1) (s_3125) <=> 1-phosphatidyl-1D-myo-inositol (1-18:1, 2-18:1) (s_3338) | cytoplasm | - | - | -
phosphatidylcholine (1-16:0, 2-16:1) transport, ER membrane-cell envelope | phosphatidylcholine (1-16:0, 2-16:1) (s_3207) <=> phosphatidylcholine (1-16:0, 2-16:1) (s_3448) | cytoplasm | - | - | -
phosphatidylcholine (1-16:1, 2-16:1) transport, ER membrane-cell envelope | phosphatidylcholine (1-16:1, 2-16:1) (s_3208) <=> phosphatidylcholine (1-16:1, 2-16:1) (s_3452) | cytoplasm | - | - | -
phosphatidylcholine (1-18:0, 2-16:1) transport, ER membrane-cell envelope | phosphatidylcholine (1-18:0, 2-16:1) (s_3209) <=> phosphatidylcholine (1-18:0, 2-16:1) (s_3454) | cytoplasm | - | - | -
phosphatidylcholine (1-18:1, 2-16:1) transport, ER membrane-cell envelope | phosphatidylcholine (1-18:1, 2-16:1) (s_3210) <=> phosphatidylcholine (1-18:1, 2-16:1) (s_3456) | cytoplasm | - | - | -
phosphatidylcholine (1-16:0, 2-18:1) transport, ER membrane-cell envelope | phosphatidylcholine (1-16:0, 2-18:1) (s_3211) <=> phosphatidylcholine (1-16:0, 2-18:1) (s_3458) | cytoplasm | - | - | -
phosphatidylcholine (1-16:1, 2-18:1) transport, ER membrane-cell envelope | phosphatidylcholine (1-16:1, 2-18:1) (s_3212) <=> phosphatidylcholine (1-16:1, 2-18:1) (s_3460) | cytoplasm | - | - | -
phosphatidylcholine (1-18:0, 2-18:1) transport, ER membrane-cell envelope | phosphatidylcholine (1-18:0, 2-18:1) (s_3213) <=> phosphatidylcholine (1-18:0, 2-18:1) (s_3461) | cytoplasm | - | - | -
phosphatidylcholine (1-18:1, 2-18:1) transport, ER membrane-cell envelope | phosphatidylcholine (1-18:1, 2-18:1) (s_3214) <=> phosphatidylcholine (1-18:1, 2-18:1) (s_3462) | cytoplasm | - | - | -
phosphatidyl-L-serine (1-16:0, 2-16:1) transport, ER membrane-cell envelope | phosphatidyl-L-serine (1-16:0, 2-16:1) (s_3109) <=> phosphatidyl-L-serine (1-16:0, 2-16:1) (s_3478) | cytoplasm | - | NEO1 [YIL048W] | -
phosphatidyl-L-serine (1-16:1, 2-16:1) transport, ER membrane-cell envelope | phosphatidyl-L-serine (1-16:1, 2-16:1) (s_3110) <=> phosphatidyl-L-serine (1-16:1, 2-16:1) (s_3480) | cytoplasm | - | NEO1 [YIL048W] | -
phosphatidyl-L-serine (1-18:0, 2-16:1) transport, ER membrane-cell envelope | phosphatidyl-L-serine (1-18:0, 2-16:1) (s_3111) <=> phosphatidyl-L-serine (1-18:0, 2-16:1) (s_3482) | cytoplasm | - | NEO1 [YIL048W] | -
phosphatidyl-L-serine (1-18:1, 2-16:1) transport, ER membrane-cell envelope | phosphatidyl-L-serine (1-18:1, 2-16:1) (s_3112) <=> phosphatidyl-L-serine (1-18:1, 2-16:1) (s_3484) | cytoplasm | - | NEO1 [YIL048W] | -
phosphatidyl-L-serine (1-16:0, 2-18:1) transport, ER membrane-cell envelope | phosphatidyl-L-serine (1-16:0, 2-18:1) (s_3113) <=> phosphatidyl-L-serine (1-16:0, 2-18:1) (s_3486) | cytoplasm | - | NEO1 [YIL048W] | -
phosphatidyl-L-serine (1-16:1, 2-18:1) transport, ER membrane-cell envelope | phosphatidyl-L-serine (1-16:1, 2-18:1) (s_3114) <=> phosphatidyl-L-serine (1-16:1, 2-18:1) (s_3487) | cytoplasm | - | NEO1 [YIL048W] | -
phosphatidyl-L-serine (1-18:0, 2-18:1) transport, ER membrane-cell envelope | phosphatidyl-L-serine (1-18:0, 2-18:1) (s_3115) <=> phosphatidyl-L-serine (1-18:0, 2-18:1) (s_3488) | cytoplasm | - | NEO1 [YIL048W] | -
phosphatidyl-L-serine (1-18:1, 2-18:1) transport, ER membrane-cell envelope | phosphatidyl-L-serine (1-18:1, 2-18:1) (s_3116) <=> phosphatidyl-L-serine (1-18:1, 2-18:1) (s_3489) | cytoplasm | - | NEO1 [YIL048W] | -
lignoceric acid transport, cell envelope-ER membrane | lignoceric acid (s_2864) <=> lignoceric acid (s_2869) | cytoplasm | - | - | -
cerotic acid transport, cell envelope-ER membrane | cerotic acid (s_2866) <=> cerotic acid (s_2870) | cytoplasm | - | - | -
phosphatidate (1-16:0, 2-16:1) transport, cell envelope-ER membrane | phosphatidate (1-16:0, 2-16:1) (s_3527) <=> phosphatidate (1-16:0, 2-16:1) (s_2954) | cytoplasm | - | - | -
phosphatidate (1-16:1, 2-16:1) transport, cell envelope-ER membrane | phosphatidate (1-16:1, 2-16:1) (s_3528) <=> phosphatidate (1-16:1, 2-16:1) (s_2956) | cytoplasm | - | - | -
phosphatidate (1-18:0, 2-16:1) transport, cell envelope-ER membrane | phosphatidate (1-18:0, 2-16:1) (s_3529) <=> phosphatidate (1-18:0, 2-16:1) (s_2958) | cytoplasm | - | - | -
phosphatidate (1-18:1, 2-16:1) transport, cell envelope-ER membrane | phosphatidate (1-18:1, 2-16:1) (s_3530) <=> phosphatidate (1-18:1, 2-16:1) (s_2960) | cytoplasm | - | - | -
phosphatidate (1-16:0, 2-18:1) transport, cell envelope-ER membrane | phosphatidate (1-16:0, 2-18:1) (s_3531) <=> phosphatidate (1-16:0, 2-18:1) (s_2955) | cytoplasm | - | - | -
phosphatidate (1-16:1, 2-18:1) transport, cell envelope-ER membrane | phosphatidate (1-16:1, 2-18:1) (s_3532) <=> phosphatidate (1-16:1, 2-18:1) (s_2957) | cytoplasm | - | - | -
phosphatidate (1-18:0, 2-18:1) transport, cell envelope-ER membrane | phosphatidate (1-18:0, 2-18:1) (s_3533) <=> phosphatidate (1-18:0, 2-18:1) (s_2959) | cytoplasm | - | - | -
phosphatidate (1-18:1, 2-18:1) transport, cell envelope-ER membrane | phosphatidate (1-18:1, 2-18:1) (s_3534) <=> phosphatidate (1-18:1, 2-18:1) (s_2961) | cytoplasm | - | - | -
1-phosphatidyl-1D-myo-inositol 4-phosphate (1-16:0, 2-16:1) transport, cell envelope-ER membrane | 1-phosphatidyl-1D-myo-inositol 4-phosphate (1-16:0, 2-16:1) (s_3325) <=> 1-phosphatidyl-1D-myo-inositol 4-phosphate (1-16:0, 2-16:1) (s_3584) | cytoplasm | - | - | -
1-phosphatidyl-1D-myo-inositol 4-phosphate (1-16:1, 2-16:1) transport, cell envelope-ER membrane | 1-phosphatidyl-1D-myo-inositol 4-phosphate (1-16:1, 2-16:1) (s_3327) <=> 1-phosphatidyl-1D-myo-inositol 4-phosphate (1-16:1, 2-16:1) (s_3585) | cytoplasm | - | - | -
1-phosphatidyl-1D-myo-inositol 4-phosphate (1-18:0, 2-16:1) transport, cell envelope-ER membrane | 1-phosphatidyl-1D-myo-inositol 4-phosphate (1-18:0, 2-16:1) (s_3329) <=> 1-phosphatidyl-1D-myo-inositol 4-phosphate (1-18:0, 2-16:1) (s_3586) | cytoplasm | - | - | -
1-phosphatidyl-1D-myo-inositol 4-phosphate (1-18:1, 2-16:1) transport, cell envelope-ER membrane | 1-phosphatidyl-1D-myo-inositol 4-phosphate (1-18:1, 2-16:1) (s_3331) <=> 1-phosphatidyl-1D-myo-inositol 4-phosphate (1-18:1, 2-16:1) (s_3587) | cytoplasm | - | - | -
1-phosphatidyl-1D-myo-inositol 4-phosphate (1-16:0, 2-18:1) transport, cell envelope-ER membrane | 1-phosphatidyl-1D-myo-inositol 4-phosphate (1-16:0, 2-18:1) (s_3333) <=> 1-phosphatidyl-1D-myo-inositol 4-phosphate (1-16:0, 2-18:1) (s_3588) | cytoplasm | - | - | -
1-phosphatidyl-1D-myo-inositol 4-phosphate (1-16:1, 2-18:1) transport, cell envelope-ER membrane | 1-phosphatidyl-1D-myo-inositol 4-phosphate (1-16:1, 2-18:1) (s_3335) <=> 1-phosphatidyl-1D-myo-inositol 4-phosphate (1-16:1, 2-18:1) (s_3589) | cytoplasm | - | - | -
1-phosphatidyl-1D-myo-inositol 4-phosphate (1-18:0, 2-18:1) transport, cell envelope-ER membrane | 1-phosphatidyl-1D-myo-inositol 4-phosphate (1-18:0, 2-18:1) (s_3337) <=> 1-phosphatidyl-1D-myo-inositol 4-phosphate (1-18:0, 2-18:1) (s_3590) | cytoplasm | - | - | -
1-phosphatidyl-1D-myo-inositol 4-phosphate (1-18:1, 2-18:1) transport, cell envelope-ER membrane | 1-phosphatidyl-1D-myo-inositol 4-phosphate (1-18:1, 2-18:1) (s_3339) <=> 1-phosphatidyl-1D-myo-inositol 4-phosphate (1-18:1, 2-18:1) (s_3591) | cytoplasm | - | - | -
1-phosphatidyl-1D-myo-inositol 4,5-bisphosphate (1-16:0, 2-16:1) transport, cell envelope-ER membrane | 1-phosphatidyl-1D-myo-inositol 4,5-bisphosphate (1-16:0, 2-16:1) (s_3408) <=> 1-phosphatidyl-1D-myo-inositol 4,5-bisphosphate (1-16:0, 2-16:1) (s_3608) | cytoplasm | - | - | -
1-phosphatidyl-1D-myo-inositol 4,5-bisphosphate (1-16:1, 2-16:1) transport, cell envelope-ER membrane | 1-phosphatidyl-1D-myo-inositol 4,5-bisphosphate (1-16:1, 2-16:1) (s_3409) <=> 1-phosphatidyl-1D-myo-inositol 4,5-bisphosphate (1-16:1, 2-16:1) (s_3609) | cytoplasm | - | - | -
1-phosphatidyl-1D-myo-inositol 4,5-bisphosphate (1-18:0, 2-16:1) transport, cell envelope-ER membrane | 1-phosphatidyl-1D-myo-inositol 4,5-bisphosphate (1-18:0, 2-16:1) (s_3410) <=> 1-phosphatidyl-1D-myo-inositol 4,5-bisphosphate (1-18:0, 2-16:1) (s_3610) | cytoplasm | - | - | -
1-phosphatidyl-1D-myo-inositol 4,5-bisphosphate (1-18:1, 2-16:1) transport, cell envelope-ER membrane | 1-phosphatidyl-1D-myo-inositol 4,5-bisphosphate (1-18:1, 2-16:1) (s_3411) <=> 1-phosphatidyl-1D-myo-inositol 4,5-bisphosphate (1-18:1, 2-16:1) (s_3611) | cytoplasm | - | - | -
1-phosphatidyl-1D-myo-inositol 4,5-bisphosphate (1-16:0, 2-18:1) transport, cell envelope-ER membrane | 1-phosphatidyl-1D-myo-inositol 4,5-bisphosphate (1-16:0, 2-18:1) (s_3412) <=> 1-phosphatidyl-1D-myo-inositol 4,5-bisphosphate (1-16:0, 2-18:1) (s_3612) | cytoplasm | - | - | -
1-phosphatidyl-1D-myo-inositol 4,5-bisphosphate (1-16:1, 2-18:1) transport, cell envelope-ER membrane | 1-phosphatidyl-1D-myo-inositol 4,5-bisphosphate (1-16:1, 2-18:1) (s_3413) <=> 1-phosphatidyl-1D-myo-inositol 4,5-bisphosphate (1-16:1, 2-18:1) (s_3613) | cytoplasm | - | - | -
1-phosphatidyl-1D-myo-inositol 4,5-bisphosphate (1-18:0, 2-18:1) transport, cell envelope-ER membrane | 1-phosphatidyl-1D-myo-inositol 4,5-bisphosphate (1-18:0, 2-18:1) (s_3414) <=> 1-phosphatidyl-1D-myo-inositol 4,5-bisphosphate (1-18:0, 2-18:1) (s_3614) | cytoplasm | - | - | -
1-phosphatidyl-1D-myo-inositol 4,5-bisphosphate (1-18:1, 2-18:1) transport, cell envelope-ER membrane | 1-phosphatidyl-1D-myo-inositol 4,5-bisphosphate (1-18:1, 2-18:1) (s_3415) <=> 1-phosphatidyl-1D-myo-inositol 4,5-bisphosphate (1-18:1, 2-18:1) (s_3615) | cytoplasm | - | - | -
zymosteryl palmitoleate transport, ER membrane-cell envelope | zymosteryl palmitoleate (s_3446) <=> zymosteryl palmitoleate (s_3669) | cytoplasm | - | - | -
zymosteryl oleate transport, ER membrane-cell envelope | zymosteryl oleate (s_3445) <=> zymosteryl oleate (s_3670) | cytoplasm | - | - | -

Subsystem: Transport [ce, erm]